1348662.3 (emmamglass/Bacterial_Pathogens_GENRE_Database): Biotin metabolism
Organism: Corynebacterium argentoratense DSM 44202
5 reactions and 6 genes.
The model file names no subsystems; reactions are grouped by the subsystem or pathway that their identifiers have in BiGG, VMH, KEGG or MetaCyc, so a group may be only a fragment of its pathway.
Identifiers like caz:CARG_06555 are KEGG genes, often of other species, which seem to stand in for this genome's matching genes.

reaction | equation | compartment | EC | gene rule | PMID
rxn02297_c: 6-Carboxyhexanoyl-Coa:L-Alanine C-Carboxyhexanoyltransferase (Decarboxylating) | Pimeloyl-CoA + L-Alanine + H+ <=> 8-Amino-7-oxononanoate + CoA + CO2 | cytosol | 2.3.1.47 | caz:CARG_06555 | -
rxn27779_c: 7,8-diaminonanoate transaminase | 8-Amino-7-oxononanoate + S-Adenosyl-L-methionine <=> S-Adenosyl-4-methylthio-2-oxobutanoate + 7-8-Diaminononanoate | cytosol | 2.6.1.62 | caz:CARG_04520 | -
rxn27785_c: 7,8-Diaminononanoate:carbon-dioxide cyclo-ligase | 7-8-Diaminononanoate + ATP + CO2 => Dethiobiotin + ADP + Phosphate + 3 H+ | cytosol | 6.3.3.3 | caz:CARG_04525 or sgl:SG1466 | -
rxn00792_c: Biotin:CoA ligase (AMP-forming) | BIOT + ATP => Biotinyl-5-AMP + PPi | cytosol | 6.2.1.11, 6.3.4.10, 6.3.4.11 | dga:DEGR_01000 or caz:CARG_01715 | -
rxn06864_c: Biotinyl-5'-AMP:apo-[carboxylase] ligase (AMP-forming) | Apo-[carboxylase] + Biotinyl-5-AMP <=> AMP + 2 H+ + Holo-[carboxylase] | cytosol | 6.3.4.10, 6.3.4.11, 6.3.4.15 | dga:DEGR_01000 or caz:CARG_01715 | -

Genes: caz:CARG_04525, sgl:SG1466, caz:CARG_04520, caz:CARG_06555, dga:DEGR_01000, caz:CARG_01715